One subsystem of PJ (cumbof/muODE), a genome-scale metabolic model of an organism or community that the file does not name: 6 reactions and 6 genes.

1. (R)-3-Hydroxytetradecanoly-[acyl-carrier-protein]:UDP-N-acetyl-glucosamine 3-O-(3-hydroxytetradecanoyl)transferase, EC 2.3.1.129
   UDP-N-acetylglucosamine + HMA → UDP-3-O-(beta-hydroxymyristoyl)-N-acetylglucosamine + ACP  (cytosol)
   Genes: CP102285_1_352

2. UDP-3-O-[(3R)-3-hydroxymyristoyl]-N-acetylglucosamine amidohydrolase, EC 3.5.1.108
   H2O + UDP-3-O-(beta-hydroxymyristoyl)-N-acetylglucosamine ⇌ Acetate + UDP-3-O-(beta-hydroxymyristoyl)-D-glucosamine  (cytosol)
   Genes: CP102285_1_353

3. (3R)-3-hydroxymyristoyl-[acyl-carrier protein]:UDP-3-O-[(3R)-3-hydroxymyristoyl]-alpha-D-glucosamine N-acetyltransferase, EC 2.3.1.191
   UDP-3-O-(beta-hydroxymyristoyl)-D-glucosamine + HMA → H+ + UDP-2,3-bis(3-hydroxytetradecanoyl)glucosamine + ACP  (cytosol)
   Genes: CP102285_1_354

4. UDP-2,3-bis[(3R)-3-hydroxymyristoyl]-alpha-D-glucosamine 2,3-bis[(3R)-3-hydroxymyristoyl]-beta-D-glucosaminyl 1-phosphate phosphohydrolase, EC 3.6.1.54
   H2O + UDP-2,3-bis(3-hydroxytetradecanoyl)glucosamine → 2 H+ + UMP + Lipid X  (cytosol)
   Genes: CP102285_1_2864

5. UDP-2,3-bis(3-hydroxytetradecanoyl)glucosamine:2,3-bis-(3-hydroxytetradecanoyl)-alpha-D-glucosaminyl-1-phosphate 2,3-bis(3-hydroxytetradecanoyl)-glucosaminyltransferase, EC 2.4.1.182
   UDP-2,3-bis(3-hydroxytetradecanoyl)glucosamine + Lipid X ⇌ UDP + Lipid A disaccharide  (cytosol)
   Genes: CP102285_1_2789

6. ATP:2,3,2',3'-tetrakis(3-hydroxytetradecanoyl)-D-glucosaminyl-beta-D-1,6-glucosaminyl-alpha-phosphate 4-O'-phosphotransferase, EC 2.7.1.130
   ATP + Lipid A disaccharide → H+ + ADP + Lipid IV(A)  (cytosol)
   Genes: CP102285_1_2541

Subsystem: lipid IVA biosynthesis (generic)